AGORA2 Providencia rettgeri DSM 1131: Glycerophospholipid metabolism (part 2 of 2)
Organism: Providencia rettgeri DSM 1131
232 reactions and 30 genes.
Reactions are grouped by the subsystem they have in other AGORA2 strains.

reaction | equation | compartment | EC | gene rule | PMID
glycerol-3-phosphate dehydrogenase (NADP) | Glycerol 3-phosphate + NADP+ => Dihydroxyacetone phosphate + H+ + NADPH | cytoplasm | 1.1.1.94 | 521000.6.peg.1643 | -
glycerol-3-phosphate dehydrogenase (ubiquinone-8) | Glycerol 3-phosphate + Ubiquinone-8 => Dihydroxyacetone phosphate + Ubiquinol-8 | cytoplasm | 1.1.99.5 | 521000.6.peg.1355 or (521000.6.peg.3421 and 521000.6.peg.3422) | -
glycerol-3-phosphate dehydrogenase (menaquinone-8) | Glycerol 3-phosphate + Menaquinone 8 => Dihydroxyacetone phosphate + Menaquinol 8 | cytoplasm | 1.1.99.5 | 521000.6.peg.1355 or (521000.6.peg.3421 and 521000.6.peg.3422) | -
glycerol-3-phosphate dehydrogenase (demethylmenaquinone-8) | 2-Demethylmenaquinone 8 + Glycerol 3-phosphate => 2-Demethylmenaquinol 8 + Dihydroxyacetone phosphate | cytoplasm | 1.1.99.5 | 521000.6.peg.1355 or (521000.6.peg.3421 and 521000.6.peg.3422) | -
glycerol 3 phosphate dehydrogenase FAD irreversible | FAD + Glycerol 3-phosphate => Dihydroxyacetone phosphate + FADH2 | cytoplasm | - | 521000.6.peg.1355 or (521000.6.peg.3421 and 521000.6.peg.3422) | -
Phosphatidylglycerol synthase (n-C12:0) | CDP-1,2-didodecanoylglycerol + Glycerol 3-phosphate => CMP + H+ + Phosphatidylglycerophosphate (didodecanoyl, n-C12:0) | cytoplasm | 2.7.8.5 | 521000.6.peg.1956 or 521000.6.peg.758 | -
phosphatidylglycerol phosphate phosphatase (n-C14:0) | H2O + Phosphatidylglycerophosphate (didodecanoyl, n-C12:0) => Phosphatidylglycerol (didodecanoyl, n-C12:0) + phosphate | cytoplasm | 3.1.3.27 | 521000.6.peg.1816 or 521000.6.peg.4166 | -
Phospholipase A1 (phosphatidylglycerol, n-C12:0) | H2O + Phosphatidylglycerol (didodecanoyl, n-C12:0) => 2-Acyl-sn-glycero-3-phosphoglycerol (n-C12:0) + laurate + H+ | cytoplasm | 3.1.1.32 | 521000.6.peg.225 | -
Lysophospholipase L2 (2-acylglycerophosphoglycerol, n-C12:0) | 2-Acyl-sn-glycero-3-phosphoglycerol (n-C12:0) + H2O => laurate + Glycerophosphoglycerol + H+ | cytoplasm | 3.1.1.5 | 521000.6.peg.223 | -
Glycerophosphodiester phosphodiesterase (Glycerophosphoglycerol) | Glycerophosphoglycerol + H2O => Glycerol 3-phosphate + Glycerol + H+ | cytoplasm | 3.1.4.46 | 521000.6.peg.3351 or 521000.6.peg.3784 | -
Phosphatidylglycerol synthase (n-C14:0) | CDP-1,2-ditetradecanoylglycerol + Glycerol 3-phosphate => CMP + H+ + Phosphatidylglycerophosphate (ditetradecanoyl, n-C14:0) | cytoplasm | 2.7.8.5 | 521000.6.peg.1956 or 521000.6.peg.758 | -
phosphatidylglycerol phosphate phosphatase (n-C14:0) | H2O + Phosphatidylglycerophosphate (ditetradecanoyl, n-C14:0) => Phosphatidylglycerol (ditetradecanoyl, n-C14:0) + phosphate | cytoplasm | 3.1.3.27 | 521000.6.peg.1816 or 521000.6.peg.4166 | -
Phospholipase A1 (phosphatidylglycerol, n-C14:0) | H2O + Phosphatidylglycerol (ditetradecanoyl, n-C14:0) => 2-Acyl-sn-glycero-3-phosphoglycerol (n-C14:0) + H+ + tetradecanoate (n-C14:0) | cytoplasm | 3.1.1.32 | 521000.6.peg.225 | -
Lysophospholipase L2 (2-acylglycerophosphoglycerol, n-C14:0) | 2-Acyl-sn-glycero-3-phosphoglycerol (n-C14:0) + H2O => Glycerophosphoglycerol + H+ + tetradecanoate (n-C14:0) | cytoplasm | 3.1.1.5 | 521000.6.peg.223 | -
Phospholipase A2 (phosphatidylglycerol, n-C14:0) | H2O + Phosphatidylglycerol (ditetradecanoyl, n-C14:0) => 1-Acyl-sn-glycero-3-phosphoglycerol (n-C14:0) + H+ + tetradecanoate (n-C14:0) | cytoplasm | 3.1.1.4 | 521000.6.peg.225 | -
Lysophospholipase L1 (2-acylglycerophosphoglycerol, n-C14:0) | 1-Acyl-sn-glycero-3-phosphoglycerol (n-C14:0) + H2O => Glycerophosphoglycerol + H+ + tetradecanoate (n-C14:0) | cytoplasm | 3.1.1.5 | 521000.6.peg.223 | -
Phosphatidylglycerol synthase (n-C14:1) | CDP-1,2-ditetradec-7-enoylglycerol + Glycerol 3-phosphate => CMP + H+ + Phosphatidylglycerophosphate (ditetradec-7-enoyl, n-C14:1) | cytoplasm | 2.7.8.5 | 521000.6.peg.1956 or 521000.6.peg.758 | -
phosphatidylglycerol phosphate phosphatase (n-C14:1) | H2O + Phosphatidylglycerophosphate (ditetradec-7-enoyl, n-C14:1) => Phosphatidylglycerol (ditetradec-7-enoyl, n-C14:1) + phosphate | cytoplasm | 3.1.3.27 | 521000.6.peg.1816 or 521000.6.peg.4166 | -
Phospholipase A1 (phosphatidylglycerol, n-C14:1) | H2O + Phosphatidylglycerol (ditetradec-7-enoyl, n-C14:1) => 2-Acyl-sn-glycero-3-phosphoglycerol (n-C14:1) + H+ + tetradecenoate (n-C14:1) | cytoplasm | 3.1.1.32 | 521000.6.peg.225 | -
Lysophospholipase L2 (2-acylglycerophosphoglycerol, n-C14:1) | 2-Acyl-sn-glycero-3-phosphoglycerol (n-C14:1) + H2O => Glycerophosphoglycerol + H+ + tetradecenoate (n-C14:1) | cytoplasm | 3.1.1.5 | 521000.6.peg.223 | -
Phospholipase A2 (phosphatidylglycerol, n-C14:1) | H2O + Phosphatidylglycerol (ditetradec-7-enoyl, n-C14:1) => 1-Acyl-sn-glycero-3-phosphoglycerol (n-C14:1) + H+ + tetradecenoate (n-C14:1) | cytoplasm | 3.1.1.4 | 521000.6.peg.225 | -
Lysophospholipase L1 (2-acylglycerophosphoglycerol, n-C14:1) | 1-Acyl-sn-glycero-3-phosphoglycerol (n-C14:1) + H2O => Glycerophosphoglycerol + H+ + tetradecenoate (n-C14:1) | cytoplasm | 3.1.1.5 | 521000.6.peg.223 | -
Phosphatidylglycerol synthase (n-C16:0) | CDP-1,2-dihexadecanoylglycerol + Glycerol 3-phosphate => CMP + H+ + Phosphatidylglycerophosphate (dihexadecanoyl, n-C16:0) | cytoplasm | 2.7.8.5 | 521000.6.peg.1956 or 521000.6.peg.758 | -
phosphatidylglycerol phosphate phosphatase (n-C16:0) | H2O + Phosphatidylglycerophosphate (dihexadecanoyl, n-C16:0) => Phosphatidylglycerol (dihexadecanoyl, n-C16:0) + phosphate | cytoplasm | 3.1.3.27 | 521000.6.peg.1816 or 521000.6.peg.4166 | -
Phospholipase A1 (phosphatidylglycerol, n-C16:0) | H2O + Phosphatidylglycerol (dihexadecanoyl, n-C16:0) => 2-Acyl-sn-glycero-3-phosphoglycerol (n-C16:0) + H+ + Hexadecanoate (n-C16:0) | cytoplasm | 3.1.1.32 | 521000.6.peg.225 | -
Lysophospholipase L2 (2-acylglycerophosphoglycerol, n-C16:0) | 2-Acyl-sn-glycero-3-phosphoglycerol (n-C16:0) + H2O => Glycerophosphoglycerol + H+ + Hexadecanoate (n-C16:0) | cytoplasm | 3.1.1.5 | 521000.6.peg.223 | -
Phospholipase A2 (phosphatidylglycerol, n-C16:0) | H2O + Phosphatidylglycerol (dihexadecanoyl, n-C16:0) => 1-Acyl-sn-glycero-3-phosphoglycerol (n-C16:0) + H+ + Hexadecanoate (n-C16:0) | cytoplasm | 3.1.1.4 | 521000.6.peg.225 | -
Lysophospholipase L1 (2-acylglycerophosphoglycerol, n-C16:0) | 1-Acyl-sn-glycero-3-phosphoglycerol (n-C16:0) + H2O => Glycerophosphoglycerol + H+ + Hexadecanoate (n-C16:0) | cytoplasm | 3.1.1.5 | 521000.6.peg.223 | -
Phosphatidylglycerol synthase (n-C16:1) | CDP-1,2-dihexadec-9-enoylglycerol + Glycerol 3-phosphate => CMP + H+ + Phosphatidylglycerophosphate (dihexadec-9-enoyl, n-C16:1) | cytoplasm | 2.7.8.5 | 521000.6.peg.1956 or 521000.6.peg.758 | -
phosphatidylglycerol phosphate phosphatase (n-C16:1) | H2O + Phosphatidylglycerophosphate (dihexadec-9-enoyl, n-C16:1) => Phosphatidylglycerol (dihexadec-9-enoyl, n-C16:1) + phosphate | cytoplasm | 3.1.3.27 | 521000.6.peg.1816 or 521000.6.peg.4166 | -
Phospholipase A1 (phosphatidylglycerol, n-C16:1) | H2O + Phosphatidylglycerol (dihexadec-9-enoyl, n-C16:1) => 2-Acyl-sn-glycero-3-phosphoglycerol (n-C16:1) + H+ + Hexadecenoate (n-C16:1) | cytoplasm | 3.1.1.32 | 521000.6.peg.225 | -
Lysophospholipase L2 (2-acylglycerophosphoglycerol, n-C16:1) | 2-Acyl-sn-glycero-3-phosphoglycerol (n-C16:1) + H2O => Glycerophosphoglycerol + H+ + Hexadecenoate (n-C16:1) | cytoplasm | 3.1.1.5 | 521000.6.peg.223 | -
Phospholipase A2 (phosphatidylglycerol, n-C16:1) | H2O + Phosphatidylglycerol (dihexadec-9-enoyl, n-C16:1) => 1-Acyl-sn-glycero-3-phosphoglycerol (n-C16:1) + H+ + Hexadecenoate (n-C16:1) | cytoplasm | 3.1.1.4 | 521000.6.peg.225 | -
Lysophospholipase L1 (2-acylglycerophosphoglycerol, n-C16:1) | 1-Acyl-sn-glycero-3-phosphoglycerol (n-C16:1) + H2O => Glycerophosphoglycerol + H+ + Hexadecenoate (n-C16:1) | cytoplasm | 3.1.1.5 | 521000.6.peg.223 | -
Phosphatidylglycerol synthase (n-C18:0) | CDP-1,2-dioctadecanoylglycerol + Glycerol 3-phosphate => CMP + H+ + Phosphatidylglycerophosphate (dioctadecanoyl, n-C18:0) | cytoplasm | 2.7.8.5 | 521000.6.peg.1956 or 521000.6.peg.758 | -
phosphatidylglycerol phosphate phosphatase (n-C18:0) | H2O + Phosphatidylglycerophosphate (dioctadecanoyl, n-C18:0) => Phosphatidylglycerol (dioctadecanoyl, n-C18:0) + phosphate | cytoplasm | 3.1.3.27 | 521000.6.peg.1816 or 521000.6.peg.4166 | -
Phospholipase A1 (phosphatidylglycerol, n-C18:0) | H2O + Phosphatidylglycerol (dioctadecanoyl, n-C18:0) => 2-Acyl-sn-glycero-3-phosphoglycerol (n-C18:0) + H+ + octadecanoate (n-C18:0) | cytoplasm | 3.1.1.32 | 521000.6.peg.225 | -
Lysophospholipase L2 (2-acylglycerophosphoglycerol, n-C18:0) | 2-Acyl-sn-glycero-3-phosphoglycerol (n-C18:0) + H2O => Glycerophosphoglycerol + H+ + octadecanoate (n-C18:0) | cytoplasm | 3.1.1.5 | 521000.6.peg.223 | -
Phospholipase A1 (phosphatidylethanolamine, n-C18:0), reversed | 2-Acyl-sn-glycero-3-phosphoethanolamine (n-C18:0) + H+ + octadecanoate (n-C18:0) => H2O + phosphatidylethanolamine (dioctadecanoyl, n-C18:0) | cytoplasm | 3.1.1.32 | 521000.6.peg.225 | -
Phospholipase A2 (phosphatidylethanolamine, n-C18:0) | H2O + phosphatidylethanolamine (dioctadecanoyl, n-C18:0) => 1-Acyl-sn-glycero-3-phosphoethanolamine (n-C18:0) + H+ + octadecanoate (n-C18:0) | cytoplasm | 3.1.1.4 | 521000.6.peg.225 | -
Lysophospholipase L1 (2-acylglycerophosphoethanolamine, n-C18:0) | 1-Acyl-sn-glycero-3-phosphoethanolamine (n-C18:0) + H2O => sn-Glycero-3-phosphoethanolamine + H+ + octadecanoate (n-C18:0) | cytoplasm | 3.1.1.5 | 521000.6.peg.223 | -
Glycerophosphodiester phosphodiesterase (Glycerophosphoethanolamine) | sn-Glycero-3-phosphoethanolamine + H2O => Ethanolamine + Glycerol 3-phosphate + H+ | cytoplasm | 3.1.4.46 | 521000.6.peg.3351 or 521000.6.peg.3784 | -
Phosphatidylglycerol synthase (n-C18:1) | CDP-1,2-dioctadec-11-enoylglycerol + Glycerol 3-phosphate => CMP + H+ + Phosphatidylglycerophosphate (dioctadec-11-enoyl, n-C18:1) | cytoplasm | 2.7.8.5 | 521000.6.peg.1956 or 521000.6.peg.758 | -
phosphatidylglycerol phosphate phosphatase (n-C18:1) | H2O + Phosphatidylglycerophosphate (dioctadec-11-enoyl, n-C18:1) => Phosphatidylglycerol (dioctadec-11-enoyl, n-C18:1) + phosphate | cytoplasm | 3.1.3.27 | 521000.6.peg.1816 or 521000.6.peg.4166 | -
Phospholipase A1 (phosphatidylglycerol, n-C18:1) | H2O + Phosphatidylglycerol (dioctadec-11-enoyl, n-C18:1) => 2-Acyl-sn-glycero-3-phosphoglycerol (n-C18:1) + H+ + octadecenoate (n-C18:1) | cytoplasm | 3.1.1.32 | 521000.6.peg.225 | -
Lysophospholipase L2 (2-acylglycerophosphoglycerol, n-C18:1) | 2-Acyl-sn-glycero-3-phosphoglycerol (n-C18:1) + H2O => Glycerophosphoglycerol + H+ + octadecenoate (n-C18:1) | cytoplasm | 3.1.1.5 | 521000.6.peg.223 | -
Phospholipase A2 (phosphatidylglycerol, n-C18:1) | H2O + Phosphatidylglycerol (dioctadec-11-enoyl, n-C18:1) => 1-Acyl-sn-glycero-3-phosphoglycerol (n-C18:1) + H+ + octadecenoate (n-C18:1) | cytoplasm | 3.1.1.4 | 521000.6.peg.225 | -
Lysophospholipase L1 (2-acylglycerophosphoglycerol, n-C18:1) | 1-Acyl-sn-glycero-3-phosphoglycerol (n-C18:1) + H2O => Glycerophosphoglycerol + H+ + octadecenoate (n-C18:1) | cytoplasm | 3.1.1.5 | 521000.6.peg.223 | -
Phospholipase A2 (phosphatidylglycerol, n-C18:0) | H2O + Phosphatidylglycerol (dioctadecanoyl, n-C18:0) => 1-Acyl-sn-glycero-3-phosphoglycerol (n-C18:0) + H+ + octadecanoate (n-C18:0) | cytoplasm | 3.1.1.4 | 521000.6.peg.225 | -
Lysophospholipase L1 (2-acylglycerophosphoglycerol, n-C18:0) | 1-Acyl-sn-glycero-3-phosphoglycerol (n-C18:0) + H2O => Glycerophosphoglycerol + H+ + octadecanoate (n-C18:0) | cytoplasm | 3.1.1.5 | 521000.6.peg.223 | -
Phospholipase A2 (phosphatidylglycerol, n-C12:0) | H2O + Phosphatidylglycerol (didodecanoyl, n-C12:0) => 1-Acyl-sn-glycero-3-phosphoglycerol (n-C12:0) + laurate + H+ | cytoplasm | 3.1.1.4 | 521000.6.peg.225 | -
Lysophospholipase L1 (2-acylglycerophosphoglycerol, n-C12:0) | 1-Acyl-sn-glycero-3-phosphoglycerol (n-C12:0) + H2O => laurate + Glycerophosphoglycerol + H+ | cytoplasm | 3.1.1.5 | 521000.6.peg.223 | -
anteisopentadecanoyl-CDPdiacylglycerol-serine O-phosphatidyltransferase | CDP-1,2-dianteisopentadecanoylglycerol (12-methyl-tetradecanoyl, anteiso-C15) + L-serine => CMP + H+ + Phosphatidylserine (12-methyl-tetradecanoyl, anteiso-C15) | cytoplasm | 2.7.8.8 | 521000.6.peg.2707 | -
anteisopentadecanoyl-phosphatidylserine decarboxylase | H+ + Phosphatidylserine (12-methyl-tetradecanoyl, anteiso-C15) => CO2 + Phosphatidylethanolamine (12-methyl-tetradecanoyl, anteiso-C15) | cytoplasm | 4.1.1.65 | 521000.6.peg.218 | -
Phospholipase A2 (phosphatidate, n-C18:1) | H2O + 1,2-dioctadec-11-enoyl-sn-glycerol 3-phosphate => 1-octadec-11-enoyl-sn-glycerol 3-phosphate + H+ + octadecenoate (n-C18:1) | cytoplasm | 3.1.1.4 | 521000.6.peg.225 | -
Lysophospholipase L1 (2-acylglycerophosphotidate, n-C18:1) | 1-octadec-11-enoyl-sn-glycerol 3-phosphate + H2O => Glycerol 3-phosphate + H+ + octadecenoate (n-C18:1) | cytoplasm | 3.1.1.5 | 521000.6.peg.223 | -
Phosphatidylserine syntase (n-C18:1) | CDP-1,2-dioctadec-11-enoylglycerol + L-serine => CMP + H+ + phosphatidylserine (dioctadec-11-enoyl, n-C18:1) | cytoplasm | 2.7.8.8 | 521000.6.peg.2707 | -
Phosphatidylserine decarboxylase (n-C18:1) | H+ + phosphatidylserine (dioctadec-11-enoyl, n-C18:1) => CO2 + phosphatidylethanolamine (dioctadec-11-enoyl, n-C18:1) | cytoplasm | 4.1.1.65 | 521000.6.peg.218 | -
Phospholipase A1 (phosphatidylethanolamine, n-C18:1) | H2O + phosphatidylethanolamine (dioctadec-11-enoyl, n-C18:1) => 2-Acyl-sn-glycero-3-phosphoethanolamine (n-C18:1) + H+ + octadecenoate (n-C18:1) | cytoplasm | 3.1.1.32 | 521000.6.peg.225 | -
Lysophospholipase L2 (2-acylglycerophosphoethanolamine, n-C18:1) | 2-Acyl-sn-glycero-3-phosphoethanolamine (n-C18:1) + H2O => sn-Glycero-3-phosphoethanolamine + H+ + octadecenoate (n-C18:1) | cytoplasm | 3.1.1.5 | 521000.6.peg.223 | -
Phospholipase A2 (phosphatidylethanolamine, n-C18:1) | H2O + phosphatidylethanolamine (dioctadec-11-enoyl, n-C18:1) => 1-Acyl-sn-glycero-3-phosphoethanolamine (n-C18:1) + H+ + octadecenoate (n-C18:1) | cytoplasm | 3.1.1.4 | 521000.6.peg.225 | -
Lysophospholipase L1 (2-acylglycerophosphoethanolamine, n-C18:1) | 1-Acyl-sn-glycero-3-phosphoethanolamine (n-C18:1) + H2O => sn-Glycero-3-phosphoethanolamine + H+ + octadecenoate (n-C18:1) | cytoplasm | 3.1.1.5 | 521000.6.peg.223 | -
Phospholipase A2 (phosphatidate, n-C18:0) | H2O + 1,2-dioctadecanoyl-sn-glycerol 3-phosphate => 1-octadecanoyl-sn-glycerol 3-phosphate + H+ + octadecanoate (n-C18:0) | cytoplasm | 3.1.1.4 | 521000.6.peg.225 | -
1-octadecanoyl-sn-glycerol 3-phosphate O-acyltransferase (n-C18:0) | 1-octadecanoyl-sn-glycerol 3-phosphate + Octadecanoyl-ACP (n-C18:0ACP) => acyl carrier protein + 1,2-dioctadecanoyl-sn-glycerol 3-phosphate | cytoplasm | 2.3.1.51 | 521000.6.peg.1673 or 521000.6.peg.3657 | -
Lysophospholipase L1 (2-acylglycerophosphotidate, n-C18:0) | 1-octadecanoyl-sn-glycerol 3-phosphate + H2O => Glycerol 3-phosphate + H+ + octadecanoate (n-C18:0) | cytoplasm | 3.1.1.5 | 521000.6.peg.223 | -
Phosphatidylserine syntase (n-C18:0) | CDP-1,2-dioctadecanoylglycerol + L-serine => CMP + H+ + phosphatidylserine (dioctadecanoyl, n-C18:0) | cytoplasm | 2.7.8.8 | 521000.6.peg.2707 | -
Phosphatidylserine decarboxylase (n-C18:0) | H+ + phosphatidylserine (dioctadecanoyl, n-C18:0) => CO2 + phosphatidylethanolamine (dioctadecanoyl, n-C18:0) | cytoplasm | 4.1.1.65 | 521000.6.peg.218 | -
Phospholipase A2 (phosphatidate, n-C16:1) | H2O + 1,2-dihexadec-9-enoyl-sn-glycerol 3-phosphate => 1-hexadec-9-enoyl-sn-glycerol 3-phosphate + H+ + Hexadecenoate (n-C16:1) | cytoplasm | 3.1.1.4 | 521000.6.peg.225 | -
Lysophospholipase L1 (2-acylglycerophosphotidate, n-C16:1) | 1-hexadec-9-enoyl-sn-glycerol 3-phosphate + H2O => Glycerol 3-phosphate + H+ + Hexadecenoate (n-C16:1) | cytoplasm | 3.1.1.5 | 521000.6.peg.223 | -
Phosphatidylserine syntase (n-C16:1) | CDP-1,2-dihexadec-9-enoylglycerol + L-serine => CMP + H+ + phosphatidylserine (dihexadec-9-enoyl, n-C16:1) | cytoplasm | 2.7.8.8 | 521000.6.peg.2707 | -
Phosphatidylserine decarboxylase (n-C16:1) | H+ + phosphatidylserine (dihexadec-9-enoyl, n-C16:1) => CO2 + phosphatidylethanolamine (dihexadec-9enoyl, n-C16:1) | cytoplasm | 4.1.1.65 | 521000.6.peg.218 | -
Phospholipase A1 (phosphatidylethanolamine, n-C16:1) | H2O + phosphatidylethanolamine (dihexadec-9enoyl, n-C16:1) => 2-Acyl-sn-glycero-3-phosphoethanolamine (n-C16:1) + H+ + Hexadecenoate (n-C16:1) | cytoplasm | 3.1.1.32 | 521000.6.peg.225 | -
Lysophospholipase L2 (2-acylglycerophosphoethanolamine, n-C16:1) | 2-Acyl-sn-glycero-3-phosphoethanolamine (n-C16:1) + H2O => sn-Glycero-3-phosphoethanolamine + H+ + Hexadecenoate (n-C16:1) | cytoplasm | 3.1.1.5 | 521000.6.peg.223 | -
Phospholipase A2 (phosphatidylethanolamine, n-C16:1) | H2O + phosphatidylethanolamine (dihexadec-9enoyl, n-C16:1) => 1-Acyl-sn-glycero-3-phosphoethanolamine (n-C16:1) + H+ + Hexadecenoate (n-C16:1) | cytoplasm | 3.1.1.4 | 521000.6.peg.225 | -
Lysophospholipase L1 (2-acylglycerophosphoethanolamine, n-C16:1) | 1-Acyl-sn-glycero-3-phosphoethanolamine (n-C16:1) + H2O => sn-Glycero-3-phosphoethanolamine + H+ + Hexadecenoate (n-C16:1) | cytoplasm | 3.1.1.5 | 521000.6.peg.223 | -
Phospholipase A2 (phosphatidate, n-C16:0) | H2O + 1,2-dihexadecanoyl-sn-glycerol 3-phosphate => 1-hexadecanoyl-sn-glycerol 3-phosphate + H+ + Hexadecanoate (n-C16:0) | cytoplasm | 3.1.1.4 | 521000.6.peg.225 | -
1-hexadecanoyl-sn-glycerol 3-phosphate O-acyltransferase (n-C16:0) | 1-hexadecanoyl-sn-glycerol 3-phosphate + Palmitoyl-ACP (n-C16:0ACP) => acyl carrier protein + 1,2-dihexadecanoyl-sn-glycerol 3-phosphate | cytoplasm | 2.3.1.51 | 521000.6.peg.1673 or 521000.6.peg.3657 | -
Lysophospholipase L1 (2-acylglycerophosphotidate, n-C16:0) | 1-hexadecanoyl-sn-glycerol 3-phosphate + H2O => Glycerol 3-phosphate + H+ + Hexadecanoate (n-C16:0) | cytoplasm | 3.1.1.5 | 521000.6.peg.223 | -
Phosphatidylserine syntase (n-C16:0) | CDP-1,2-dihexadecanoylglycerol + L-serine => CMP + H+ + phosphatidylserine (dihexadecanoyl, n-C16:0) | cytoplasm | 2.7.8.8 | 521000.6.peg.2707 | -
Phosphatidylserine decarboxylase (n-C16:0) | H+ + phosphatidylserine (dihexadecanoyl, n-C16:0) => CO2 + phosphatidylethanolamine (dihexadecanoyl, n-C16:0) | cytoplasm | 4.1.1.65 | 521000.6.peg.218 | -
Phospholipase A1 (phosphatidylethanolamine, n-C16:0) | H2O + phosphatidylethanolamine (dihexadecanoyl, n-C16:0) => 2-Acyl-sn-glycero-3-phosphoethanolamine (n-C16:0) + H+ + Hexadecanoate (n-C16:0) | cytoplasm | 3.1.1.32 | 521000.6.peg.225 | -
Lysophospholipase L2 (2-acylglycerophosphoethanolamine, n-C16:0) | 2-Acyl-sn-glycero-3-phosphoethanolamine (n-C16:0) + H2O => sn-Glycero-3-phosphoethanolamine + H+ + Hexadecanoate (n-C16:0) | cytoplasm | 3.1.1.5 | 521000.6.peg.223 | -
Phospholipase A2 (phosphatidylethanolamine, n-C16:0) | H2O + phosphatidylethanolamine (dihexadecanoyl, n-C16:0) => 1-Acyl-sn-glycero-3-phosphoethanolamine (n-C16:0) + H+ + Hexadecanoate (n-C16:0) | cytoplasm | 3.1.1.4 | 521000.6.peg.225 | -
Lysophospholipase L1 (2-acylglycerophosphoethanolamine, n-C16:0) | 1-Acyl-sn-glycero-3-phosphoethanolamine (n-C16:0) + H2O => sn-Glycero-3-phosphoethanolamine + H+ + Hexadecanoate (n-C16:0) | cytoplasm | 3.1.1.5 | 521000.6.peg.223 | -
Phospholipase A2 (phosphatidate, n-C14:1) | H2O + 1,2-ditetradec-7-enoyl-sn-glycerol 3-phosphate => 1-tetradec-7-enoyl-sn-glycerol 3-phosphate + H+ + tetradecenoate (n-C14:1) | cytoplasm | 3.1.1.4 | 521000.6.peg.225 | -
Lysophospholipase L1 (2-acylglycerophosphotidate, n-C14:1) | 1-tetradec-7-enoyl-sn-glycerol 3-phosphate + H2O => Glycerol 3-phosphate + H+ + tetradecenoate (n-C14:1) | cytoplasm | 3.1.1.5 | 521000.6.peg.223 | -
Phosphatidylserine syntase (n-C14:1) | CDP-1,2-ditetradec-7-enoylglycerol + L-serine => CMP + H+ + phosphatidylserine (ditetradec-7-enoyl, n-C14:1) | cytoplasm | 2.7.8.8 | 521000.6.peg.2707 | -
Phosphatidylserine decarboxylase (n-C14:1) | H+ + phosphatidylserine (ditetradec-7-enoyl, n-C14:1) => CO2 + phosphatidylethanolamine (ditetradec-7-enoyl, n-C14:1) | cytoplasm | 4.1.1.65 | 521000.6.peg.218 | -
Phospholipase A1 (phosphatidylethanolamine, n-C14:1) | H2O + phosphatidylethanolamine (ditetradec-7-enoyl, n-C14:1) => 2-Acyl-sn-glycero-3-phosphoethanolamine (n-C14:1) + H+ + tetradecenoate (n-C14:1) | cytoplasm | 3.1.1.32 | 521000.6.peg.225 | -
Lysophospholipase L2 (2-acylglycerophosphoethanolamine, n-C14:1) | 2-Acyl-sn-glycero-3-phosphoethanolamine (n-C14:1) + H2O => sn-Glycero-3-phosphoethanolamine + H+ + tetradecenoate (n-C14:1) | cytoplasm | 3.1.1.5 | 521000.6.peg.223 | -
Phospholipase A2 (phosphatidylethanolamine, n-C14:1) | H2O + phosphatidylethanolamine (ditetradec-7-enoyl, n-C14:1) => 1-Acyl-sn-glycero-3-phosphoethanolamine (n-C14:1) + H+ + tetradecenoate (n-C14:1) | cytoplasm | 3.1.1.4 | 521000.6.peg.225 | -
Lysophospholipase L1 (2-acylglycerophosphoethanolamine, n-C14:1) | 1-Acyl-sn-glycero-3-phosphoethanolamine (n-C14:1) + H2O => sn-Glycero-3-phosphoethanolamine + H+ + tetradecenoate (n-C14:1) | cytoplasm | 3.1.1.5 | 521000.6.peg.223 | -
Phospholipase A2 (phosphatidate, n-C12:0) | H2O + 1,2-didodecanoyl-sn-glycerol 3-phosphate => 1-acyl-sn-glycerol 3-phosphate(2-) + laurate + H+ | cytoplasm | 3.1.1.4 | 521000.6.peg.225 | -
Lysophospholipase L1 (2-acylglycerophosphotidate, n-C12:0) | 1-acyl-sn-glycerol 3-phosphate(2-) + H2O => laurate + Glycerol 3-phosphate + H+ | cytoplasm | 3.1.1.5 | 521000.6.peg.223 | -
Phosphatidylserine syntase (n-C12:0) | CDP-1,2-didodecanoylglycerol + L-serine => CMP + H+ + phosphatidylserine (didodecanoyl, n-C12:0) | cytoplasm | 2.7.8.8 | 521000.6.peg.2707 | -
Phosphatidylserine decarboxylase (n-C12:0) | H+ + phosphatidylserine (didodecanoyl, n-C12:0) => CO2 + phosphatidylethanolamine (didodecanoyl, n-C12:0) | cytoplasm | 4.1.1.65 | 521000.6.peg.218 | -
Phospholipase A1 (phosphatidylethanolamine, n-C12:0) | H2O + phosphatidylethanolamine (didodecanoyl, n-C12:0) => 2-Acyl-sn-glycero-3-phosphoethanolamine (n-C12:0) + laurate + H+ | cytoplasm | 3.1.1.32 | 521000.6.peg.225 | -
Lysophospholipase L2 (2-acylglycerophosphoethanolamine, n-C12:0) | 2-Acyl-sn-glycero-3-phosphoethanolamine (n-C12:0) + H2O => laurate + sn-Glycero-3-phosphoethanolamine + H+ | cytoplasm | 3.1.1.5 | 521000.6.peg.223 | -
Phospholipase A2 (phosphatidylethanolamine, n-C12:0) | H2O + phosphatidylethanolamine (didodecanoyl, n-C12:0) => 1-Acyl-sn-glycero-3-phosphoethanolamine (n-C12:0) + laurate + H+ | cytoplasm | 3.1.1.4 | 521000.6.peg.225 | -
Lysophospholipase L1 (2-acylglycerophosphoethanolamine, n-C12:0) | 1-Acyl-sn-glycero-3-phosphoethanolamine (n-C12:0) + H2O => laurate + sn-Glycero-3-phosphoethanolamine + H+ | cytoplasm | 3.1.1.5 | 521000.6.peg.223 | -
Phosphatidylserine syntase (n-C14:0) | CDP-1,2-ditetradecanoylglycerol + L-serine => CMP + H+ + phosphatidylserine (ditetradecanoyl, n-C14:0) | cytoplasm | 2.7.8.8 | 521000.6.peg.2707 | -
Phosphatidylserine decarboxylase (n-C14:0) | H+ + phosphatidylserine (ditetradecanoyl, n-C14:0) => CO2 + phosphatidylethanolamine (ditetradecanoyl, n-C14:0) | cytoplasm | 4.1.1.65 | 521000.6.peg.218 | -
Phospholipase A1 (phosphatidylethanolamine, n-C14:0) | H2O + phosphatidylethanolamine (ditetradecanoyl, n-C14:0) => 2-Acyl-sn-glycero-3-phosphoethanolamine (n-C14:0) + H+ + tetradecanoate (n-C14:0) | cytoplasm | 3.1.1.32 | 521000.6.peg.225 | -
Lysophospholipase L2 (2-acylglycerophosphoethanolamine, n-C14:0) | 2-Acyl-sn-glycero-3-phosphoethanolamine (n-C14:0) + H2O => sn-Glycero-3-phosphoethanolamine + H+ + tetradecanoate (n-C14:0) | cytoplasm | 3.1.1.5 | 521000.6.peg.223 | -
Phospholipase A2 (phosphatidylethanolamine, n-C14:0) | H2O + phosphatidylethanolamine (ditetradecanoyl, n-C14:0) => 1-Acyl-sn-glycero-3-phosphoethanolamine (n-C14:0) + H+ + tetradecanoate (n-C14:0) | cytoplasm | 3.1.1.4 | 521000.6.peg.225 | -
Lysophospholipase L1 (2-acylglycerophosphoethanolamine, n-C14:0) | 1-Acyl-sn-glycero-3-phosphoethanolamine (n-C14:0) + H2O => sn-Glycero-3-phosphoethanolamine + H+ + tetradecanoate (n-C14:0) | cytoplasm | 3.1.1.5 | 521000.6.peg.223 | -
6-carboxyhexanoate-CoA ligase | ATP + CoA + Pimelate => AMP + Pimeloyl-CoA + Diphosphate | cytoplasm | 6.2.1.14 | - | -
diacylglycerol kinase (n-C12:0) | 1,2-Diacyl-sn-glycerol (didodecanoyl, n-C12:0) + ATP => ADP + H+ + 1,2-didodecanoyl-sn-glycerol 3-phosphate | cytoplasm | 2.7.1.107 | 521000.6.peg.19 | -
diacylglycerol kinase (n-C14:0) | 1,2-Diacyl-sn-glycerol (ditetradecanoyl, n-C14:0) + ATP => ADP + H+ + 1,2-ditetradecanoyl-sn-glycerol 3-phosphate | cytoplasm | 2.7.1.107 | 521000.6.peg.19 | -
diacylglycerol kinase (n-C14:1) | 1,2-Diacyl-sn-glycerol (ditetradec-7-enoyl, n-C14:1) + ATP => ADP + H+ + 1,2-ditetradec-7-enoyl-sn-glycerol 3-phosphate | cytoplasm | 2.7.1.107 | 521000.6.peg.19 | -
diacylglycerol kinase (n-C16:0) | 1,2-Diacyl-sn-glycerol (dihexadecanoyl, n-C16:0) + ATP => ADP + H+ + 1,2-dihexadecanoyl-sn-glycerol 3-phosphate | cytoplasm | 2.7.1.107 | 521000.6.peg.19 | -
diacylglycerol kinase (n-C16:1) | 1,2-Diacyl-sn-glycerol (dihexadec-9-enoyl, n-C16:1) + ATP => ADP + H+ + 1,2-dihexadec-9-enoyl-sn-glycerol 3-phosphate | cytoplasm | 2.7.1.107 | 521000.6.peg.19 | -
diacylglycerol kinase (n-C18:0) | 1,2-Diacyl-sn-glycerol (dioctadecanoyl, n-C18:0) + ATP => ADP + H+ + 1,2-dioctadecanoyl-sn-glycerol 3-phosphate | cytoplasm | 2.7.1.107 | 521000.6.peg.19 | -
diacylglycerol kinase (n-C18:1) | 1,2-Diacyl-sn-glycerol (dioctadec-11-enoyl, n-C18:1) + ATP => ADP + H+ + 1,2-dioctadec-11-enoyl-sn-glycerol 3-phosphate | cytoplasm | 2.7.1.107 | 521000.6.peg.19 | -
Glycerophosphodiester Phosphodiesterase (Glycerophosphocholine) | sn-Glycero-3-phosphocholine + H2O => Choline + Glycerol 3-phosphate + H+ | cytoplasm | 3.1.4.2, 3.1.4.46 | 521000.6.peg.3351 or 521000.6.peg.3784 | -
anteisoheptadecanoyl-Diacylglycerol kinase | 1,2-Dianteisoheptadecanoyl-sn-glycerol + ATP => ADP + H+ + 1,2-dianteisoheptadecanoyl-sn-glycerol 3-phosphate (14-methyl-hexadecanoyl, anteiso-C17) | cytoplasm | 2.7.1.107 | 521000.6.peg.19 | -
anteisopentadecanoyl-Diacylglycerol kinase | 1,2-Dianteisopentadecanoyl-sn-glycerol + ATP => ADP + H+ + 1,2-dianteisopentadecanoyl-sn-glycerol 3-phosphate (12-methyl-tetradecanoyl, anteiso-C15) | cytoplasm | 2.7.1.107 | 521000.6.peg.19 | -
isoheptadecanoyl-Diacylglycerol kinase | 1,2-Diisoheptadecanoyl-sn-glycerol + ATP => ADP + H+ + 1,2-diisoheptadecanoyl-sn-glycerol 3-phosphate (15-methyl-hexadecanoyl, iso-C17) | cytoplasm | 2.7.1.107 | 521000.6.peg.19 | -
isohexadecanoyl-Diacylglycerol kinase | 1,2-Diisohexadecanoyl-sn-glycerol + ATP => ADP + H+ + 1,2-diisohexadecanoyl-sn-glycerol 3-phosphate (14-methyl-pentadecanoyl, iso-C16) | cytoplasm | 2.7.1.107 | 521000.6.peg.19 | -
isopentadecanoyl-Diacylglycerol kinase | 1,2-Diisopentadecanoyl-sn-glycerol + ATP => ADP + H+ + 1,2-diisopentadecanoyl-sn-glycerol 3-phosphate (13-methyl-tetradecanoyl, iso-C15) | cytoplasm | 2.7.1.107 | 521000.6.peg.19 | -
isotetradecanoyl-Diacylglycerol kinase | 1,2-Diisotetradecanoyl-sn-glycerol + ATP => ADP + H+ + 1,2-diisotetradecanoyl-sn-glycerol 3-phosphate (12-methyl-tridecanoyl, iso-C14) | cytoplasm | 2.7.1.107 | 521000.6.peg.19 | -
Lysophospholipase L2 (2-acylglycerophosphoethanolamine, n-C18:0) | 2-Acyl-sn-glycero-3-phosphoethanolamine (n-C18:0) + H2O => sn-Glycero-3-phosphoethanolamine + H+ + octadecanoate (n-C18:0) | cytoplasm | 3.1.1.5 | 521000.6.peg.223 | -